Path2Models BMID000000142564: Glycerophospholipid metabolism
Organism: Borrelia garinii NMJW1
8 reactions and 7 genes.
The model assigns no subsystems; reactions are grouped by the KEGG pathway of their KEGG reaction, so a group may be only a fragment of its pathway. Arrows are two-way because the pipeline did not curate directions.

1. CDP-diacylglycerol:choline O-phosphatidyltransferase (MNXR26340_i), EC 2.7.8.24
   H(+) + a 1,2-diacyl-sn-glycero-3-phosphocholine + CMP ⇌ a CDP-diacylglycerol + choline  (intracellular)
   Genes: BgCN_0252

2. CTP:phosphatidate cytidyltransferase (MNXR5890_i), EC 2.7.7.41
   H(+) + diphosphate(3-) + a CDP-diacylglycerol ⇌ H(+) + a 1,2-diacylglycerol-3-phosphate + CTP(3-)  (intracellular)
   Genes: BgCN_0120

3. acyl-CoA:1-acyl-sn-glycerol-3-phosphate 2-O-acyltransferase (MNXR7806_i), EC 2.3.1.51
   a 1,2-diacylglycerol-3-phosphate + CoA ⇌ 1-acyl-sn-glycerol 3-phosphate + acyl-CoA  (intracellular)
   Genes: BgCN_0037

4. acyl-CoA:sn-glycerol-3-phosphate 1-O-acyltransferase (MNXR6027_i), EC 2.3.1.15
   CoA + 1-acyl-sn-glycerol 3-phosphate ⇌ acyl-CoA + sn-glycerol 3-phosphate(2-)  (intracellular)
   Genes: BgCN_0330

5. sn-Glycerol-3-phosphate:NAD+ 2-oxidoreductase (MNXR2438_i), EC 1.1.1.261, 1.1.1.8, 1.1.1.94
   H(+) + NADH(2-) + glycerone phosphate ⇌ sn-glycerol 3-phosphate(2-) + NAD(+)  (intracellular)
   Genes: BgCN_0369

6. sn-Glycerol-3-phosphate:NADP+ 2-oxidoreductase (MNXR2439_i), EC 1.1.1.261, 1.1.1.94
   H(+) + NADPH + glycerone phosphate ⇌ NADP(+) + sn-glycerol 3-phosphate(2-)  (intracellular)
   Genes: BgCN_0369

7. sn-Glycerol-3-phosphate:(acceptor) 2-oxidoreductase (MNXR55514_i), EC 1.1.5.3, 1.1.99.5
   H(+) + sn-glycerol 3-phosphate(2-) + FAD ⇌ H(+) + FADH2 + glycerone phosphate  (intracellular)
   Genes: BgCN_0244

8. CDP-diacylglycerol:sn-glycerol-3-phosphate 3-phosphatidyltransferase (MNXR1099_i), EC 2.7.8.5
   H(+) + CMP + 3-(3-sn-phosphatidyl)-sn-glycerol 1-phosphate ⇌ a CDP-diacylglycerol + sn-glycerol 3-phosphate(2-)  (intracellular)
   Genes: BgCN_0748